Toluene degradation in Mycobacterium kansasii
Subsystem of 1768.39 (emmamglass/ProbioticsAndWomensHealth), a genome-scale metabolic model of Mycobacterium kansasii. It holds 8 reactions and 13 genes.
The model file names no subsystems; reactions are grouped by the subsystem or pathway that their identifiers have in BiGG, VMH, KEGG or MetaCyc, so a group may be only a fragment of its pathway.
Gene identifiers with a prefix, such as mkn:MKAN_22780, appear to be sequence matches in KEGG and can belong to other species.

reaction | equation | compartment | EC | gene rule | PMID
Aromatic Alcohol:Nad+ Oxidoreductase | Phenylcarbinol + NAD <-> Benzaldehyde + NADH + H+ | cytosol | 1.1.1.90 | mkn:MKAN_22780 | -
Benzaldehyde:NAD+ oxidoreductase | H2O + NAD + Benzaldehyde <-> NADH + 2 H+ + Benzoate | cytosol | 1.2.1.28, 1.2.1.29 | amyy:YIM_22200 | -
Dienelactone Hydrolase | 2-Chloro-5-methyl-cis-dienelactone + H2O <-> 2-Chloro-5-methylmaleylacetate + H+ | cytosol | 3.1.1.45 | mkn:MKAN_01775 or kal:KALB_5842 or mkn:MKAN_04810 or hhg:XM38_005600 or tpx:Turpa_0281 or mkn:MKAN_25070 or mfa:Mfla_2602 or mkn:MKAN_08250 | -
Dienelactone Hydrolase | 3-Chloro-2-methylmaleylacetate + H+ -> 3-Chloro-2-methyldienelactone + H2O | cytosol | 3.1.1.45 | mkn:MKAN_01775 or kal:KALB_5842 or mkn:MKAN_04810 or hhg:XM38_005600 or tpx:Turpa_0281 or mkn:MKAN_25070 or mfa:Mfla_2602 or mkn:MKAN_08250 | -
rxn03867 | Benzoylsuccinyl-CoA + CoA <-> Benzoyl-CoA + Succinyl-CoA | cytosol | 2.3.1.-, 2.3.1.M17 | azi:AzCIB_4526 | -
rxn03868 | Benzylsuccinate + Succinyl-CoA <-> Benzylsuccinyl-CoA + Succinate | cytosol | 2.8.3.15 | hdh:G5B40_14185 or bfz:BAU07_03775 | -
3-hydroxybenzaldehyde:NAD+ oxidoreductase | 3-Hydroxybenzaldehyde + H2O + NAD <-> 3-Hydroxybenzoate + NADH + 2 H+ | cytosol | 1.2.1.28, 1.2.1.64 | amyy:YIM_22200 | -
4-hydroxybenzaldehyde:NAD+ oxidoreductase | p-Hydroxybenzaldehyde + H2O + NAD <-> NADH + 2 H+ + 4-Hydroxybenzoate | cytosol | 1.2.1.28, 1.2.1.64 | amyy:YIM_22200 | -